Terpenoid backbone biosynthesis in an organism or community that the file does not name
Subsystem of allOutput (diCenzo-GC/S_meliloti_pSymA_swapping), a genome-scale metabolic model of an organism or community that the file does not name. It holds 12 reactions and 6 genes.
The model file names no subsystems; reactions are grouped by the subsystem or pathway that their identifiers have in BiGG, VMH, KEGG or MetaCyc, so a group may be only a fragment of its pathway.

reaction | equation | compartment | EC | gene rule | PMID
CTP: 2-C-Methyl-D-erythritol 4-phosphate cytidylyltransferase | CTP + 2-C-methyl-D-erythritol4-phosphate <-> PPi + 4--cytidine5-diphospho-2-C-methyl-D-erythritol | cytosol | 2.7.7.60 | Annotated_BL225C.CDS.8226 | -
ATP: 4-(Cytidine 5'-diphospho)-2-C-methyl-D-erythritol | ATP + 4--cytidine5-diphospho-2-C-methyl-D-erythritol <-> ADP + 2-phospho-4--cytidine5-diphospho-2-C-methyl-D-erythritol | cytosol | 2.7.1.148 | Annotated_BL225C.CDS.7601 | -
2-Phospho-4-(cytidine 5'-diphospho)-2-C-methyl-D-erythritol | 2-phospho-4--cytidine5-diphospho-2-C-methyl-D-erythritol <-> CMP + 2-C-methyl-D-erythritol2-4-cyclodiphosphate | cytosol | 4.6.1.12 | Annotated_BL225C.CDS.8226 | -
1-Deoxy-D-xylulose-5-phosphate isomeroreductase | NADP + 2-C-methyl-D-erythritol4-phosphate <-> NADPH + H+ + 1-deoxy-D-xylulose5-phosphate | cytosol | 1.1.1.267 | Annotated_BL225C.CDS.9950 | -
isopentenyl-diphosphate:NAD(P)+ oxidoreductase | NADPH + H+ + 1-Hydroxy-2-methyl-2-butenyl 4-diphosphate -> NADP + H2O + Isopentenyldiphosphate | cytosol | 1.17.1.2 | Annotated_BL225C.CDS.7670 | -
Undecaprenyl diphosphate synthase | 8 Isopentenyldiphosphate + Farnesyldiphosphate -> 8 PPi + Bactoprenyl diphosphate | cytosol | 2.5.1.31 | Annotated_BL225C.CDS.8271 | -
Hexaprenyl-pyrophosphate-synthase | 3 Isopentenyldiphosphate + Farnesyldiphosphate -> 3 PPi + all-trans-Hexaprenyl diphosphate | cytosol | 2.5.1.83 | unknown gene | -
Dimethylallyl-diphosphate:isopentenyl-diphosphate | Isopentenyldiphosphate + DMAPP -> PPi + Geranyldiphosphate | cytosol | 2.5.1.1 | Annotated_BL225C.CDS.10174 | -
Geranyl-diphosphate:isopentenyl-diphosphate geranyltrans-transferase | Isopentenyldiphosphate + Geranyldiphosphate -> PPi + Farnesyldiphosphate | cytosol | 2.5.1.10 | Annotated_BL225C.CDS.10174 | -
dimethyallyl diphosphate:NADP+ oxidoreductase | NADPH + H+ + 1-Hydroxy-2-methyl-2-butenyl 4-diphosphate -> NADP + H2O + DMAPP | cytosol | 1.17.1.2 | Annotated_BL225C.CDS.7670 | -
1-hydroxy-2-methyl-2-(E)-butenyl 4-diphosphate reductase (dmpp) | NADH + H+ + 1-Hydroxy-2-methyl-2-butenyl 4-diphosphate -> NAD + H2O + DMAPP | cytosol | 1.17.1.2 | Annotated_BL225C.CDS.7670 | -
1-hydroxy-2-methyl-2-(E)-butenyl 4-diphosphate reductase (ipdp) | NADH + H+ + 1-Hydroxy-2-methyl-2-butenyl 4-diphosphate -> NAD + H2O + Isopentenyldiphosphate | cytosol | 1.17.1.2 | Annotated_BL225C.CDS.7670 | -